noradrenaline and adrenaline degradation in Diaphorobacter nitroreducens
Subsystem of Diaphorobacter-nitroreducens (paromita98/RECONSTRUCTION-OF-GENOME-SCALE-METABOLIC-MODEL), a genome-scale metabolic model of Diaphorobacter nitroreducens. It holds 41 reactions and 10 genes.

reaction | equation | compartment | EC | gene rule | PMID
2,5-dioxopentanoate:NADP+ 5-oxidoreductase | H2O + NADP + 2,5-Dioxopentanoate ⇌ 2 H+ + 2-Oxoglutarate + NADPH | cytosol | 1.2.1.26 | NZ_CP016278_1_1146172_1147626 or NZ_CP016278_1_1242320_1243795 or NZ_CP016278_1_2094797_2096215 or NZ_CP016278_1_2209637_2208204 or NZ_CP016278_1_225541_226953 or NZ_CP016278_1_470305_468872 or NZ_CP016278_1_747386_745956 | -
Ethanol:NAD+ oxidoreductase | NAD + Ethanol ⇌ H+ + NADH + Acetaldehyde | cytosol | 1.1.1.1 | - | -
Acetaldehyde:NAD+ oxidoreductase | H2O + NAD + Acetaldehyde → 2 H+ + NADH + Acetate | cytosol | 1.2.1.5 | NZ_CP016278_1_1146172_1147626 or NZ_CP016278_1_1242269_1243768 or NZ_CP016278_1_2094797_2096215 or NZ_CP016278_1_2209637_2208204 or NZ_CP016278_1_225541_226953 or NZ_CP016278_1_747386_745956 | -
3-aminopropanal:NAD+ oxidoreductase | 2 H+ + NADH + beta-Alanine ⇌ H2O + NAD + 3-Aminopropanal | cytosol | 1.2.1.5 | NZ_CP016278_1_1146172_1147626 or NZ_CP016278_1_1242269_1243768 or NZ_CP016278_1_2094797_2096215 or NZ_CP016278_1_2209637_2208204 or NZ_CP016278_1_225541_226953 or NZ_CP016278_1_747398_745956 | -
Glycerol:NAD+ oxidoreductase | NAD + Glycerol ⇌ H+ + NADH + D-Glyceraldehyde | cytosol | 1.1.1.1 | - | -
D-Glyceraldehyde:NAD+ oxidoreductase | H2O + NAD + D-Glyceraldehyde → 2 H+ + NADH + Glycerate | cytosol | 1.2.1.3, 1.1.1.70 | NZ_CP016278_1_1146172_1147626 or NZ_CP016278_1_1242320_1243795 or NZ_CP016278_1_2094797_2096215 or NZ_CP016278_1_2209637_2208204 or NZ_CP016278_1_225541_226953 or NZ_CP016278_1_747398_745956 | -
4-Aminobutyraldehyde:NAD+ oxidoreductase | H2O + NADP + 4-Aminobutanal → 2 H+ + NADPH + GABA | cytosol | 1.2.1.3, 1.1.1.70 | NZ_CP016278_1_1146172_1147626 or NZ_CP016278_1_1242320_1243795 or NZ_CP016278_1_2094797_2096215 or NZ_CP016278_1_2209637_2208204 or NZ_CP016278_1_225541_226953 or NZ_CP016278_1_747398_745956 | -
Retinol:NAD+ oxidoreductase | NAD + Retinol ⇌ H+ + NADH + Retinal | cytosol | 1.1.1.1 | - | -
Tryptamine:oxygen oxidoreductase(deaminating)(flavin-containing) | H2O + O2 + Tryptamine → H2O2 + NH3 + Indoleacetaldehyde | cytosol | 1.4.3.22 | - | -
Indole-3-acetaldehyde:NAD+ oxidoreductase | H2O + NAD + Indoleacetaldehyde ⇌ 2 H+ + NADH + Indoleacetate | cytosol | 1.2.1.3, 1.1.1.70 | NZ_CP016278_1_1146172_1147626 or NZ_CP016278_1_1242320_1243795 or NZ_CP016278_1_2094797_2096215 or NZ_CP016278_1_2209637_2208204 or NZ_CP016278_1_225541_226953 or NZ_CP016278_1_747398_745956 | -
Propane-1,3-diol:NAD+ 1-oxidoreductase | H+ + NADH + Propanal ⇌ NAD + Optal | cytosol | 1.1.1.1 | - | -
4-aminobutanal:NAD+ 1-oxidoreductase | H2O + NAD + 4-Aminobutanal → 2 H+ + NADH + GABA | cytosol | 1.2.1.3, 1.1.1.70 | NZ_CP016278_1_1146172_1147626 or NZ_CP016278_1_1242320_1243795 or NZ_CP016278_1_2094797_2096215 or NZ_CP016278_1_2209637_2208204 or NZ_CP016278_1_225541_226953 or NZ_CP016278_1_747398_745956 | -
Phenylethylalcohol:NAD+ oxidoreductase | NAD + 2-phenylethanol ⇌ H+ + NADH + alpha-Tolualdehyde | cytosol | 1.1.1.1 | - | -
2-Propyn-1-al:NAD+ oxidoreductase | H2O + NAD + 2-Propyn-1-al ⇌ 2 H+ + NADH + Propynoate | cytosol | 1.2.1.3, 1.1.1.70 | NZ_CP016278_1_1146172_1147626 or NZ_CP016278_1_1242320_1243795 or NZ_CP016278_1_2094797_2096215 or NZ_CP016278_1_2209637_2208204 or NZ_CP016278_1_225541_226953 or NZ_CP016278_1_747398_745956 | -
D-Glucuronolactone:NAD+ oxidoreductase | 2 H2O + NAD + Glucurone → 3 H+ + NADH + D-Glucarate | cytosol | 1.2.1.3, 1.1.1.70 | NZ_CP016278_1_1146172_1147626 or NZ_CP016278_1_1242320_1243795 or NZ_CP016278_1_2094797_2096215 or NZ_CP016278_1_2209637_2208204 or NZ_CP016278_1_225541_226953 or NZ_CP016278_1_747398_745956 | -
4-Trimethylammoniobutanal:NAD+ 1-oxidoreductase | H2O + NAD + 4-Trimethylammoniobutanal ⇌ 2 H+ + NADH + gamma-butyrobetaine | cytosol | 1.2.1.47 | NZ_CP016278_1_1146172_1147626 or NZ_CP016278_1_1242320_1243795 or NZ_CP016278_1_2094770_2096209 or NZ_CP016278_1_2209637_2208204 or NZ_CP016278_1_225541_226953 or NZ_CP016278_1_747386_745956 | -
3,4-Dihydroxyphenylacetaldehyde:NAD+ oxidoreductase | H2O + NAD + Protocatechuatealdehyde ⇌ 2 H+ + NADH + Homoprotocatechuate | cytosol | 1.2.1.5 | NZ_CP016278_1_1146172_1147626 or NZ_CP016278_1_1242269_1243768 or NZ_CP016278_1_2094797_2096215 or NZ_CP016278_1_2209637_2208204 or NZ_CP016278_1_225541_226953 or NZ_CP016278_1_470305_468872 or NZ_CP016278_1_747398_745956 | -
(S)-Methylmalonate semialdehyde:NAD+ oxidoreductase | H2O + NAD + 3-Oxo-2-methylpropanoate ⇌ 2 H+ + NADH + Methylmalonate | cytosol | 1.2.1.3, 1.1.1.70 | NZ_CP016278_1_1146172_1147626 or NZ_CP016278_1_1242320_1243795 or NZ_CP016278_1_2094797_2096215 or NZ_CP016278_1_2209637_2208204 or NZ_CP016278_1_225541_226953 or NZ_CP016278_1_747398_745956 | -
Imidazole acetaldehyde:NAD+ oxidoreductase | H2O + NAD + Imidazole acetaldehyde ⇌ 2 H+ + NADH + 4-Imidazoleacetate | cytosol | 1.2.1.3, 1.1.1.70 | NZ_CP016278_1_1146172_1147626 or NZ_CP016278_1_1242320_1243795 or NZ_CP016278_1_2094797_2096215 or NZ_CP016278_1_2209637_2208204 or NZ_CP016278_1_225541_226953 or NZ_CP016278_1_747398_745956 | -
4-Hydroxyphenylethanol:NAD+ oxidoreductase | NAD + Tyrosol ⇌ H+ + NADH + 4-Hydroxyphenylacetaldehyde | cytosol | 1.1.1.1 | - | -
rxn03282 | NAD + 5beta-Cholestane-3alpha,7alpha,26-triol ⇌ H+ + NADH + 3alpha,7alpha-Dihydroxy-5beta-cholestan-26-al | cytosol | 1.1.1.1 | - | -
3alpha,7alpha-Dihydroxy-5beta-cholestan-26-al:NAD+ oxidoreductase | H2O + NAD + 3alpha,7alpha-Dihydroxy-5beta-cholestan-26-al ⇌ 2 H+ + NADH + 3alpha,7alpha-Dihydroxy-5beta-cholestanate | cytosol | 1.2.1.3, 1.1.1.70 | NZ_CP016278_1_1146172_1147626 or NZ_CP016278_1_1242320_1243795 or NZ_CP016278_1_2094797_2096215 or NZ_CP016278_1_2209637_2208204 or NZ_CP016278_1_225541_226953 or NZ_CP016278_1_747398_745956 | -
3,4-Dihydroxyphenylethyleneglycol:NAD+ oxidoreductase | NAD + 3,4-Dihydroxyphenylethyleneglycol ⇌ H+ + NADH + 3,4-Dihydroxymandelaldehyde | cytosol | 1.1.1.1 | - | -
3,4-Dihydroxymandelaldehyde:NAD+ oxidoreductase | H2O + NAD + 3,4-Dihydroxymandelaldehyde ⇌ 2 H+ + NADH + Dihydroxymandelic acid | cytosol | 1.2.1.5 | NZ_CP016278_1_1146172_1147626 or NZ_CP016278_1_1242269_1243768 or NZ_CP016278_1_2094797_2096215 or NZ_CP016278_1_2209637_2208204 or NZ_CP016278_1_225541_226953 or NZ_CP016278_1_747386_745956 | -
3-Methoxy-4-hydroxyphenylglycolaldehyde:NAD+ oxidoreductase | H2O + NAD + 3-Methoxy-4-hydroxyphenylglycolaldehyde ⇌ 2 H+ + NADH + Vanillylmandelic acid | cytosol | 1.2.1.5 | NZ_CP016278_1_1146172_1147626 or NZ_CP016278_1_1242269_1243768 or NZ_CP016278_1_2094797_2096215 or NZ_CP016278_1_2209637_2208204 or NZ_CP016278_1_225541_226953 or NZ_CP016278_1_747386_745956 | -
5-Hydroxyindoleacetaldehyde:NAD+ oxidoreductase | H2O + NAD + 5-Hydroxyindoleacetaldehyde ⇌ 2 H+ + NADH + 5-Hydroxyindoleacetate | cytosol | 1.2.1.3, 1.1.1.70 | NZ_CP016278_1_1146172_1147626 or NZ_CP016278_1_1242320_1243795 or NZ_CP016278_1_2094797_2096215 or NZ_CP016278_1_2209637_2208204 or NZ_CP016278_1_225541_226953 or NZ_CP016278_1_747398_745956 | -
N4-Acetylaminobutanal:NAD+ oxidoreductase | H2O + NAD + N4-Acetylaminobutanal ⇌ 2 H+ + NADH + 4-Acetamidobutanoate | cytosol | 1.2.1.3, 1.1.1.70 | NZ_CP016278_1_1146172_1147626 or NZ_CP016278_1_1242320_1243795 or NZ_CP016278_1_2094797_2096215 or NZ_CP016278_1_2209637_2208204 or NZ_CP016278_1_225541_226953 or NZ_CP016278_1_747398_745956 | -
Chloroacetaldehyde:NAD+ oxidoreductase | H2O + NAD + 2-Chloroethanal ⇌ 2 H+ + NADH + Chloroacetic acid | cytosol | 1.2.1.3, 1.1.1.70 | NZ_CP016278_1_1146172_1147626 or NZ_CP016278_1_1242320_1243795 or NZ_CP016278_1_2094797_2096215 or NZ_CP016278_1_2209637_2208204 or NZ_CP016278_1_225541_226953 or NZ_CP016278_1_747398_745956 | -
3-Methylbutanol:NAD(P) oxidoreductase | NAD + Isoamyl alcohol ⇌ H+ + NADH + 3-Methylbutanal | cytosol | 1.1.1.1 | - | -
Aldehyde:NAD+ oxidoreductase | H2O + NAD + Perillaldehyde ⇌ 2 H+ + NADH + Perillic acid | cytosol | 1.2.1.3, 1.1.1.70 | NZ_CP016278_1_1146172_1147626 or NZ_CP016278_1_1242320_1243795 or NZ_CP016278_1_2094797_2096215 or NZ_CP016278_1_2209637_2208204 or NZ_CP016278_1_225541_226953 or NZ_CP016278_1_747398_745956 | -
1-hydroxymethylnaphthalene:NAD+ oxidoreductase | NAD + 1-Naphthalenemethanol ⇌ H+ + NADH + 1-Naphthaldehyde | cytosol | 1.1.1.1 | - | -
(2-naphthyl)methanol:NAD+ oxidoreductase | NAD + (2-Naphthyl)methanol ⇌ H+ + NADH + 2-Naphthaldehyde | cytosol | 1.1.1.1 | - | -
Trichloroethanol:NAD+ oxidoreductase | H+ + NADH + Chloral hydrate → H2O + NAD + Trichloroethanol | cytosol | 1.1.1.1 | - | -
1-octanal dehydrogenase (NAD+) | H2O + NAD + octanal ⇌ 2 H+ + NADH + octanoate | cytosol | 1.2.1.3, 1.1.1.70 | NZ_CP016278_1_1146172_1147626 or NZ_CP016278_1_1242320_1243795 or NZ_CP016278_1_2094797_2096215 or NZ_CP016278_1_2209637_2208204 or NZ_CP016278_1_225541_226953 or NZ_CP016278_1_747398_745956 | -
fatty aldehyde dehydrogenase | H2O + NAD + 1-Octanal ⇌ 2 H+ + NADH + octanoate | cytosol | 1.2.1.3, 1.1.1.70 | NZ_CP016278_1_1146172_1147626 or NZ_CP016278_1_1242320_1243795 or NZ_CP016278_1_2094797_2096215 or NZ_CP016278_1_2209637_2208204 or NZ_CP016278_1_225541_226953 or NZ_CP016278_1_747398_745956 | -
alcophosphamide:NAD+ oxidoreductase | H+ + NADH + Aldophosphamide ⇌ NAD + Alcophosphamide | cytosol | 1.1.1.1 | - | -
2-phenyl-1,3-propanediol monocarbamate:NAD+ oxidoreductase | NAD + 2-Phenyl-1,3-propanediol monocarbamate ⇌ H+ + NADH + 3-Carbamoyl-2-phenylpropionaldehyde | cytosol | 1.1.1.1 | - | -
4-hydroxy-5-phenyltetrahydro-1,3-oxazin-2-one:NAD+ oxidoreductase | NAD + 4-Hydroxy-5-phenyltetrahydro-1,3-oxazin-2-one ⇌ H+ + NADH + 5-Phenyl-1,3-oxazinane-2,4-dione | cytosol | 1.1.1.1 | - | -
trans-3-Chloro-2-propene-1-ol:NAD+ oxidoreductase | NAD + trans-3-Chloro-2-propene-1-ol ⇌ H+ + NADH + 3-Chloroallyl aldehyde | cytosol | 1.1.1.1 | - | -
cis-3-Chloro-2-propene-1-ol:NAD+ oxidoreductase | NAD + cis-3-Chloro-2-propene-1-ol ⇌ H+ + NADH + cis-3-Chloroallyl aldehyde | cytosol | 1.1.1.1 | - | -
3-Butyn-1-al:NAD+ oxidoreductase | H2O + NAD + 3-Butyn-1-al ⇌ 2 H+ + NADH + 3-Butynoate | cytosol | 1.2.1.3, 1.1.1.70 | NZ_CP016278_1_1146172_1147626 or NZ_CP016278_1_1242320_1243795 or NZ_CP016278_1_2094797_2096215 or NZ_CP016278_1_2209637_2208204 or NZ_CP016278_1_225541_226953 or NZ_CP016278_1_747398_745956 | -